Purine synthesis in Streptococcus mutans ST1
Subsystem of AGORA2 Streptococcus mutans ST1, a genome-scale metabolic model of Streptococcus mutans ST1, version 2.01. It holds 11 reactions and 11 genes.

reaction | equation | compartment | EC | gene rule | PMID
adenylsuccinate lyase | N6-(1,2-Dicarboxyethyl)-AMP ⇌ AMP + Fumarate | cytosol | 4.3.2.2 | (WP_002296888.1 or SMU83_RS06150) or (WP_002296888.1 or SMU83_RS06150) | -
adenylosuccinate lyase | (S)-2-[5-Amino-1-(5-phospho-D-ribosyl)imidazole-4-carboxamido]succinate ⇌ 5-Amino-1-(5-Phospho-D-ribosyl)imidazole-4-carboxamide + Fumarate | cytosol | 4.3.2.2 | (WP_002296888.1 or SMU83_RS06150) or (WP_002296888.1 or SMU83_RS06150) | -
Phosphoribosylaminoimidazolecarboxamide Formyltransferase | 10-Formyltetrahydrofolate + 5-Amino-1-(5-Phospho-D-ribosyl)imidazole-4-carboxamide ⇌ 5-Formamido-1-(5-phospho-D-ribosyl)imidazole-4-carboxamide + 5,6,7,8-Tetrahydrofolate | cytosol | 2.1.2.3 | 857118.3.1745_12.peg | -
IMP Cyclohydrolase | H2O + IMP ⇌ 5-Formamido-1-(5-phospho-D-ribosyl)imidazole-4-carboxamide | cytosol | 2.1.2.3, 3.5.4.10 | 857118.3.1745_12.peg | -
Glutamine Phosphoribosyldiphosphate Amidotransferase | L-glutamine + H2O + 5-Phospho-alpha-D-ribose 1-diphosphate → L-glutamate + Diphosphate + 5-Phospho-beta-D-ribosylamine | cytosol | 2.4.2.14 | 857118.3.1740.peg | -
phosphoribosylglycinamide synthetase | ATP + Glycine + 5-Phospho-beta-D-ribosylamine → ADP + N1-(5-Phospho-D-ribosyl)glycinamide + H+ + phosphate | cytosol | 6.3.4.13 | 857118.3.717.peg | -
phosphoribosylglycinamide formyltransferase, irreversible | 10-Formyltetrahydrofolate + N1-(5-Phospho-D-ribosyl)glycinamide → N2-Formyl-N1-(5-phospho-D-ribosyl)glycinamide + H+ + 5,6,7,8-Tetrahydrofolate | cytosol | 2.1.2.2 | 857118.3.1743_3.peg | -
Phosphoribosylformylglycinamidine Synthase | ATP + N2-Formyl-N1-(5-phospho-D-ribosyl)glycinamide + L-glutamine + H2O → ADP + 2-(Formamido)-N1-(5-phospho-D-ribosyl)acetamidine + L-glutamate + H+ + phosphate | cytosol | 6.3.5.3 | 857118.3.1738_5_6.peg or 857118.3.1738_5_6.peg | -
phosphoribosylaminoimidazole synthase | ATP + 2-(Formamido)-N1-(5-phospho-D-ribosyl)acetamidine → ADP + 5-amino-1-(5-phospho-D-ribosyl)imidazole + 2 H+ + phosphate | cytosol | 6.3.3.1 | 857118.3.1742_8.peg | -
Phosphoribosylaminoimidazole carboxylase | 5-amino-1-(5-phospho-D-ribosyl)imidazole + ATP + Bicarbonate → 5-amino-1-(5-phospho-D-ribosyl)imidazole-4-carboxylate + ADP + H+ + phosphate | cytosol | 4.1.1.21 | 857118.3.714_9.peg or 857118.3.715_22.peg | -
phosphoribosylaminoimidazolesuccinocarboxamide synthase | 5-amino-1-(5-phospho-D-ribosyl)imidazole-4-carboxylate + L-aspartate + ATP → (S)-2-[5-Amino-1-(5-phospho-D-ribosyl)imidazole-4-carboxamido]succinate + ADP + H+ + phosphate | cytosol | 6.3.2.6 | 857118.3.1737_10.peg | -

Genes: WP_002296888.1, SMU83_RS06150, 857118.3.1745_12.peg, 857118.3.714_9.peg, 857118.3.715_22.peg, 857118.3.1743_3.peg, 857118.3.1740.peg, 857118.3.717.peg, 857118.3.1742_8.peg, 857118.3.1737_10.peg, 857118.3.1738_5_6.peg